1496.3137.PATRIC.KEGGprot.bhi (csbl/cdifficile_diet_interactions): Lysine degradation
Organism: an organism or community that the file does not name
4 reactions and 4 genes.
The model file names no subsystems; reactions are grouped by the subsystem or pathway that their identifiers have in BiGG, VMH, KEGG or MetaCyc, so a group may be only a fragment of its pathway.
Identifiers like cdf:CD630_26780 are KEGG genes, often of other species, which seem to stand in for this genome's matching genes.

1. Butanoyl-CoA:acetoacetate CoA-transferase, EC 2.8.3.9
   Acetoacetate + Butyryl-CoA <=> Butyrate + Acetoacetyl-CoA  (cytosol)
   Genes: cdf:CD630_26780 or cdc:CD196_2518

2. 2,5-Diaminohexanoate:NAD+ oxidoreductase (deaminating), EC 1.4.1.12
   2,5-Diaminohexanoate + H2O + NAD <=> 2-Amino-5-oxohexanoate + NADH + NH3 + H+  (cytosol)
   Genes: cdf:CD630_04420

3. 2,5-Diaminohexanoate:NADP+ oxidoreductase (deaminating), EC 1.4.1.12
   H2O + NADP + 2,5-Diaminohexanoate <=> NADPH + NH3 + H+ + 2-Amino-5-oxohexanoate  (cytosol)
   Genes: cdf:CD630_04420

4. L-Lysine 2,3-aminomutase, EC 5.4.3.2
   L-Lysine <=> L-beta-Lysine  (cytosol)
   Genes: tli:Tlie_1391